Fructose and mannose metabolism in Escherichia coli O157 H7 str EC1212
Subsystem of AGORA2 Escherichia coli O157 H7 str EC1212, a genome-scale metabolic model of Escherichia coli O157 H7 str EC1212, version 2.01. It holds 19 reactions and 23 genes.

- D-Fructose 1-phosphate <=> Dihydroxyacetone phosphate + D-Glyceraldehyde in the cytosol. D-Fructose 1-Phosphate D-Glyceraldehyde-3-Phosphate-Lyase (EC 4.1.2.13), encoded by ECOD_RS05765 or ECOD_RS32590.
- L-Fuculose 1-phosphate <=> Dihydroxyacetone phosphate + (S)-lactaldehyde in the cytosol. L-fuculose 1-phosphate aldolase (EC 4.1.2.17), encoded by ECOD_RS06380.
- L-Rhamnulose 1-phosphate <=> Dihydroxyacetone phosphate + (S)-lactaldehyde in the cytosol. Rhamnulose-1-phosphate aldolase (EC 4.1.2.19), encoded by ECOD_RS13875.
- L-fucose <=> L-fuculose in the cytosol. L-fucose isomerase (EC 5.3.1.25), encoded by ECOD_RS06370.
- ATP + L-fuculose => ADP + L-Fuculose 1-phosphate + proton in the cytosol. L-fuculokinase (EC 2.7.1.51), encoded by ECOD_RS06365.
- ATP + D-Mannose => ADP + proton + D-Mannose 6-phosphate in the cytosol. Hexokinase (D-Mannose:ATP) (EC 2.7.1.1, 2.7.1.7), no gene assigned.
- D-Mannose 6-phosphate <=> D-Fructose 6-phosphate in the cytosol. Mannose-6-Phosphate Isomerase (EC 5.3.1.8), encoded by ECOD_RS18215 or ECOD_RS18305 or ECOD_RS03470.
- D-Mannitol 1-phosphate + Nicotinamide adenine dinucleotide <=> D-Fructose 6-phosphate + proton + Nicotinamide adenine dinucleotide - reduced in the cytosol. mannitol-1-phosphate 5-dehydrogenase (EC 1.1.1.17), encoded by ECOD_RS12195.
- Nicotinamide adenine dinucleotide + D-Sorbitol 6-phosphate <=> D-Fructose 6-phosphate + proton + Nicotinamide adenine dinucleotide - reduced in the cytosol. sorbitol-6-phosphate dehydrogenase (EC 1.1.1.140), encoded by ECOD_RS14525 or ECOD_RS06815.
- D-Mannose 1-phosphate <=> D-Mannose 6-phosphate in the cytosol. Phosphomannomutase (EC 5.4.2.8), encoded by ECOD_RS18300 or ECOD_RS18210.
- GDP + proton + D-Mannose 1-phosphate => GDP-alpha-D-mannose(2-) + hydrogenphosphate in the cytosol. Mannose-1-Phosphate Guanylyltransferase (GDP) (EC 2.7.7.22), encoded by ECOD_RS18305 or ECOD_RS18215.
- GDP-alpha-D-mannose(2-) => GDP-4-dehydro-6-deoxy-alpha-D-mannose(2-) + Water in the cytosol. GDP-D-Mannose Dehydratase (EC 4.2.1.47), encoded by ECOD_RS18230 or ECOD_RS18325.
- GDP-4-dehydro-6-deoxy-alpha-D-mannose(2-) + proton + Nicotinamide adenine dinucleotide phosphate - reduced => GDP-L-fucose(2-) + Nicotinamide adenine dinucleotide phosphate in the cytosol. GDP-L-Fucose Synthase (EC 1.1.1.271), encoded by ECOD_RS18225 or ECOD_RS18320.
- Water + mannotriose (beta-1,4) <=> D-Galactose + Melibiose in the cytosol. Alpha-galactosidase (EC 3.2.1.22), encoded by ECOD_RS15105.
- L-Rhamnose <=> L-Rhamnulose in the cytosol. L-rhamnose isomerase (EC 5.3.1.14), encoded by ECOD_RS13880.
- ATP + L-Rhamnulose => ADP + proton + L-Rhamnulose 1-phosphate in the cytosol. rhamnulokinase (EC 2.7.1.5), encoded by ECOD_RS13885.
- Nicotinamide adenine dinucleotide phosphate - reduced + L-Sorbose 1-phosphate <=> Nicotinamide adenine dinucleotide phosphate + D-Sorbitol 6-phosphate in the cytosol. L-sorbose 1-phosphate reductase (EC 1.1.1.-), encoded by ECOD_RS14500.
- D-glucose <=> D-Fructose in the cytosol. xylose isomerase (EC 5.3.1.5), encoded by ECOD_RS12060.
- ATP + D-Fructose => ADP + D-Fructose 6-phosphate + proton in the cytosol. Hexokinase (D-Fructose:ATP) (EC 2.7.1.1, 2.7.1.4), no gene assigned.